Cardiolipin Biosynthesis CL(15:1(9Z)/16:1(11Z)/15:1(11Z)/16:1(11Z)) (SMP0011481, PW012339)

Organism: Saccharomyces cerevisiae
Category: Metabolic

Description
The biosynthesis of cardiolipin (CL) begins in the endoplasmic reticulum. Glycerone phosphate interacts with an NADPH resulting in the release of NADP and glycerol 3-phosphate. Glycerol 3-phosphate reacts with glycerol-3-phosphate O-acyltransferase resulting in the release of 1-acyl-sn-glycerol 3-phosphate (lysophosphatidic acid or LysoPA). The resulting compound reacts with an acyl-CoA via lysophosphatidate acyltransferase, resulting in the release of a phosphatidic acid (PA or 1,2-diacyl-sn-glycerol 3-phosphate). Phosphatidic acid is transported to the mitochondrial outer membrane. Once in, it gets transported into the mitochondrial inner membrane. The phosphatidic acid reacts with cytidine triphosphate through a phosphatidate cytidyltransferase resulting in the release of a CDP-diacylglycerol (CDP-DG). The resulting compound reacts with a glycerol 3-phosphate through a CDP-diacylglycerol-glycerol-3-phosphate 3-phosphatidyltransferase resulting in the release of cytidine monophosphate and phosphatidylglycerophosphate (PGP). PGP reacts with phosphatidylglycerophosphatase GEP4 resulting in the release of phosphatidylglycerol (PG). PG reacts with a CDP-DG through a cardiolipin synthase resulting in the release of CL and cytidine monophosphate. Cardiolipin remodelling begins with the removal of an acyl chain to form 1-monolysocardiolipin (1-MLCL) via the lipase Cld1p. This is followed by the enzyme Taz1p transferring an acyl chain from a phospholipid (e.g. phosphatidylcholine) to reform cardiolipin.

Reactions
1. Hydrogen Ion + Glycerone phosphate + NADPH => NADP + Glycerol 3-phosphate
2. (2E)-Hexadecenoyl-CoA + Glycerol 3-phosphate => Coenzyme A + 1-palmitoylglycerol 3-phosphate; catalysed by Glycerol-3-phosphate O-acyltransferase (GPT2, SCT1)
3. Palmityl-CoA + 1-palmitoylglycerol 3-phosphate => Coenzyme A + PA(15:1(9Z)/16:1(11Z)); catalysed by oleoyl-CoA: lysophosphatidate acyltransferase (LOA1, ALE1, TGL4, SLC1, TGL5)
4. Transport: PA(15:1(9Z)/16:1(11Z)) [Mitochondrial Outer Membrane] => PA(15:1(9Z)/16:1(11Z)) [Inner Membrane]; transporter: Ups1/Mdm35p heterodimer (UPS1, MDM35)
5. Transport: PA(15:1(9Z)/16:1(11Z)) [Endoplasmic Reticulum] => PA(15:1(9Z)/16:1(11Z)) [Mitochondrial Outer Membrane]; transporter: ERMES COMPLEX (MMM1, MDM12, MDM10, MDM34)
6. PA(15:1(9Z)/16:1(11Z)) + Cytidine triphosphate + Hydrogen Ion => Pyrophosphate + CDP-DG(15:1(9Z)/16:1(11Z)); catalysed by Phosphatidate cytidylyltransferase (CDS1, TAM41); EC 2.7.7.41
7. Glycerol 3-phosphate + CDP-DG(15:1(9Z)/16:1(11Z)) => Cytidine monophosphate + PGP(15:1(9Z)/16:1(11Z)) + Hydrogen Ion; catalysed by CDP-diacylglycerol--glycerol-3-phosphate 3-phosphatidyltransferase (PGS1); EC 2.7.8.5
8. PGP(15:1(9Z)/16:1(11Z)) + Water => PG(15:1(9Z)/16:1(11Z)) + Phosphate; catalysed by Phosphatidylglycerophosphatase GEP4, mitochondrial (GEP4); EC 3.1.3.27
9. CDP-DG(15:1(11Z)/16:1(11Z)) + PG(15:1(9Z)/16:1(11Z)) => Cytidine monophosphate + Hydrogen Ion + CL(15:1(9Z)/16:1(11Z)/15:1(11Z)/16:1(11Z)); catalysed by Cardiolipin synthase (CMP-forming) (CRD1); EC 2.7.8.41
10. CL(15:1(9Z)/16:1(11Z)/15:1(11Z)/16:1(11Z)) => CL(15:1(9Z)/16:1(11Z)/15:1(11Z)/16:1(11Z)) (the change is not specified)
11. CL(15:1(9Z)/16:1(11Z)/15:1(11Z)/16:1(11Z)) => 1-MLCL(0:0/16:0/16:0/16:0); catalysed by lipase Cldp1 (CENPK1137D_3078)
12. 1-MLCL(0:0/16:0/16:0/16:0) => 2-MLCL(16:0/16:0/16:0/0:0)
13. 2-MLCL(16:0/16:0/16:0/0:0) => 2-MLCL(16:0/16:0/16:0/0:0) (the change is not specified)
14. 2-MLCL(16:0/16:0/16:0/0:0) => CL(15:1(9Z)/16:1(11Z)/15:1(11Z)/16:1(11Z)); catalysed by transacylase Taz1p (CENPK1137D_1833)

Proteins
Glycerol-3-phosphate O-acyltransferase 2 (GPT2, P36148); Glycerol-3-phosphate O-acyltransferase 1 (SCT1, P32784); acyl-CoA:lyso-phospholipid acyltransferase (ALE1, Q08548); Probable 1-acyl-sn-glycerol-3-phosphate acyltransferase (SLC1, P33333); Lipase 4 (TGL4, P36165); Lysophosphatidic acid:oleoyl-CoA acyltransferase 1 (LOA1, Q06508); Lipase 5 (TGL5, Q12043); CDP-diacylglycerol--glycerol-3-phosphate 3-phosphatidyltransferase (PGS1, P25578); Phosphatidate cytidylyltransferase, mitochondrial (TAM41, P53230); Phosphatidylglycerophosphatase GEP4, mitochondrial (GEP4, P38812); Protein UPS1, mitochondrial (UPS1, Q05776); Mitochondrial distribution and morphology protein 34 (MDM34, P53083); Phosphatidate cytidylyltransferase (CDS1, P38221); Mitochondrial distribution and morphology protein 35 (MDM35, O60200); Maintenance of mitochondrial morphology protein 1 (MMM1, P41800); Mitochondrial distribution and morphology protein 10 (MDM10, P18409); Mitochondrial distribution and morphology protein 12 (MDM12, Q92328); Cardiolipin synthase (CMP-forming) (CRD1, Q07560); lipase Cldp1 (CENPK1137D_3078, N1P9W4); transacylase Taz1p (CENPK1137D_1833, N1NWI7)

Metabolites
(2E)-Hexadecenoyl-CoA; 1-MLCL(0:0/16:0/16:0/16:0); 1-palmitoylglycerol 3-phosphate; 2-MLCL(16:0/16:0/16:0/0:0); CDP-DG(15:1(11Z)/16:1(11Z)); CDP-DG(15:1(9Z)/16:1(11Z)); CL(15:1(9Z)/16:1(11Z)/15:1(11Z)/16:1(11Z)); Coenzyme A; Cytidine monophosphate; Cytidine triphosphate; Glycerol 3-phosphate; Glycerone phosphate; Hydrogen Ion; NADP; NADPH; PA(15:1(9Z)/16:1(11Z)); PG(15:1(9Z)/16:1(11Z)); PGP(15:1(9Z)/16:1(11Z)); Palmityl-CoA; Phosphate; Pyrophosphate; Water